A KEGG organism pathway
Organism: Caballeronia sp. SBC2 (Prokaryotes > Bacteria > Betaproteobacteria > Caballeronia)
Projected from a reference pathway through KEGG orthologs, so not all of it need apply to this organism.

[Reaction sequence 1]
(1) Nitrate => Nitrite. Nitrite + Acceptor + H2O <=> Nitrate + Reduced acceptor (R00798, EC 1.7.99.-). Catalysed by nitrate reductase / nitrite oxidoreductase, alpha subunit: narG_1 (SBC2_65100), narG_2 (SBC2_72750); nitrate reductase / nitrite oxidoreductase, beta subunit: narH_1 (SBC2_65110), narH_2 (SBC2_72740); assimilatory nitrate reductase catalytic subunit: nasA_4 (SBC2_72900); nitrate reductase gamma subunit: narI_1 (SBC2_65130), narI_2 (SBC2_72720); nitrate reductase (cytochrome): napA_1 (SBC2_23510); nitrate reductase (cytochrome), electron transfer subunit: napB (SBC2_23500). Alternatively: Nitrate + Hydroquinone <=> Nitrite + Quinone + H2O (R09497, EC 1.7.5.1). Catalysed by nitrate reductase / nitrite oxidoreductase, alpha subunit: narG_1, narG_2; nitrate reductase / nitrite oxidoreductase, beta subunit: narH_1, narH_2; nitrate reductase gamma subunit: narI_1, narI_2. Alternatively: 2 Ferrocytochrome + Nitrate <=> 2 Ferricytochrome + Nitrite + H2O (R03071, EC 1.9.6.1). Catalysed by nitrate reductase (cytochrome): napA_1.
(2) Nitrite => Ammonia. Ammonia + 3 NAD+ + 2 H2O <=> Nitrite + 3 NADH + 3 H+ (R00787, EC 1.7.1.15, 1.7.1.4). Catalysed by nitrite reductase (NADH) large subunit: nasD_1 (SBC2_68220), nasD_2 (SBC2_72870); nitrite reductase (NADH) small subunit: nirD_1 (SBC2_68210), nirD_2 (SBC2_72880); nitrite reductase [NAD(P)H] large subunit: nasD_3 (SBC2_72890).

The pathway described above: Nitrogen cycle - Caballeronia sp. SBC2
KEGG pathway caba01310
Class: Pathway map

[Modules complete in this genome]
  Dissimilatory nitrate reduction, nitrate => ammonia (M00530)
